fatty acid beta-oxidation (peroxisome, yeast) in Diaphorobacter nitroreducens
Subsystem of Diaphorobacter-nitroreducens (paromita98/RECONSTRUCTION-OF-GENOME-SCALE-METABOLIC-MODEL), a genome-scale metabolic model of Diaphorobacter nitroreducens. It holds 24 reactions and 3 genes.

1. Succinyl-CoA:acetyl-CoA C-acyltransferase (rxn00598_c0), EC 2.3.1.9, 2.3.1.16
   CoA + 3-Oxoadipyl-CoA -> Acetyl-CoA + Succinyl-CoA  (cytosol)
   Genes: NZ_CP016278_1_1199735_1200904 or NZ_CP016278_1_824498_825670

2. acetyl-CoA:propanoyl-CoA 2-C-acetyltransferase (rxn00676_c0), EC 2.3.1.9, 2.3.1.16
   Acetyl-CoA + Propionyl-CoA <-> CoA + 2-Methylacetoacetyl-CoA  (cytosol)
   Genes: NZ_CP016278_1_1199735_1200904 or NZ_CP016278_1_824498_825670

3. butanoyl-CoA:acetyl-CoA C-butanoyltransferase (rxn00874_c0), EC 2.3.1.9, 2.3.1.16
   Acetyl-CoA + Butyryl-CoA <-> CoA + 3-Oxohexanoyl-CoA  (cytosol)
   Genes: NZ_CP016278_1_1199735_1200904 or NZ_CP016278_1_824498_825670

4. Octanoyl-CoA:acetyl-CoA C-acyltransferase (rxn02680_c0), EC 2.3.1.9, 2.3.1.16
   Acetyl-CoA + Octanoyl-CoA <-> CoA + 3-Oxodecanoyl-CoA  (cytosol)
   Genes: NZ_CP016278_1_1199735_1200904 or NZ_CP016278_1_824498_825670

5. myristoyl-CoA:acetylCoA C-myristoyltransferase (rxn02804_c0), EC 2.3.1.9, 2.3.1.16
   Acetyl-CoA + Myristoyl-CoA <-> CoA + 3-Oxopalmitoyl-CoA  (cytosol)
   Genes: NZ_CP016278_1_1199735_1200904 or NZ_CP016278_1_824498_825670

6. Decanoyl-CoA:acetyl-CoA C-acyltransferase (rxn03243_c0), EC 2.3.1.9, 2.3.1.16
   Acetyl-CoA + Decanoyl-CoA <-> CoA + 3-Oxododecanoyl-CoA  (cytosol)
   Genes: NZ_CP016278_1_1199735_1200904 or NZ_CP016278_1_824498_825670

7. Hexanoyl-CoA:acetyl-CoA C-acyltransferase (rxn03248_c0), EC 2.3.1.9, 2.3.1.16
   Acetyl-CoA + Hexanoyl-CoA <-> CoA + 3-Oxooctanoyl-CoA  (cytosol)
   Genes: NZ_CP016278_1_1199735_1200904 or NZ_CP016278_1_824498_825670

8. rxn03796 (rxn03796_c0), EC 2.3.1.9, 2.3.1.16
   CoA + Benzoyl acetyl-CoA <-> H+ + Acetyl-CoA + Benzoyl-CoA  (cytosol)
   Genes: NZ_CP016278_1_1199735_1200904 or NZ_CP016278_1_824498_825670

9. Acyl-CoA:acetyl-CoA C-acyltransferase (rxn05831_c0), EC 2.3.1.9, 2.3.1.16
   Acetyl-CoA + Acyl-CoA <-> CoA + 3-Oxoacyl-CoA  (cytosol)
   Genes: NZ_CP016278_1_1199735_1200904 or NZ_CP016278_1_824498_825670

10. Lauroyl-CoA:acetyl-CoA C-acyltransferase (rxn06510_c0), EC 2.3.1.9, 2.3.1.16
   Acetyl-CoA + Lauroyl-CoA <-> CoA + 3-Oxotetradecanoyl-CoA  (cytosol)
   Genes: NZ_CP016278_1_1199735_1200904 or NZ_CP016278_1_824498_825670

11. rxn07681 (rxn07681_c0), EC 2.3.1.9, 2.3.1.16
   Acetyl-CoA + OPC6-CoA <-> CoA + 3-Oxo-OPC8-CoA  (cytosol)
   Genes: NZ_CP016278_1_1199735_1200904 or NZ_CP016278_1_824498_825670

12. rxn07685 (rxn07685_c0), EC 2.3.1.9, 2.3.1.16
   Acetyl-CoA + OPC4-CoA <-> CoA + 3-Oxo-OPC6-CoA  (cytosol)
   Genes: NZ_CP016278_1_1199735_1200904 or NZ_CP016278_1_824498_825670

13. rxn07689 (rxn07689_c0), EC 2.3.1.9, 2.3.1.16
   Acetyl-CoA + (+)-7-Isojasmonic acid CoA <-> CoA + 3-Oxo-OPC4-CoA  (cytosol)
   Genes: NZ_CP016278_1_1199735_1200904 or NZ_CP016278_1_824498_825670

14. rxn07727 (rxn07727_c0), EC 2.3.1.9, 2.3.1.16
   Acetyl-CoA + (4Z,7Z,10Z,13Z,16Z,19Z)-Docosahexaenoyl-CoA <-> CoA + (6Z,9Z,12Z,15Z,18Z,21Z)-3-Oxotetracosahexa-6,9,12,15,18,21-enoyl-CoA  (cytosol)
   Genes: NZ_CP016278_1_1199735_1200904 or NZ_CP016278_1_824498_825670

15. rxn07743 (rxn07743_c0), EC 2.3.1.9, 2.3.1.16
   Acetyl-CoA + (4Z,7Z,10Z,13Z,16Z)-Docosapentaenoyl-CoA <-> CoA + (6Z,9Z,12Z,15Z,18Z)-3-Oxotetracosapenta-6,9,12,15,18-enoyl-CoA  (cytosol)
   Genes: NZ_CP016278_1_1199735_1200904 or NZ_CP016278_1_824498_825670

16. 7-methyl-3-oxo-6-octenoyl-CoA:acetyl-CoA C-acyltransferase (rxn07880_c0), EC 2.3.1.9, 2.3.1.16
   CoA + 7-Methyl-3-oxo-6-octenoyl-CoA <-> Acetyl-CoA + 5-Methylhex-4-enoyl-CoA  (cytosol)
   Genes: NZ_CP016278_1_1199735_1200904 or NZ_CP016278_1_824498_825670

17. 3-methylcrotonyl-CoA:acetyl-CoA C-acyltransferase (rxn07884_c0), EC 2.3.1.9, 2.3.1.16
   CoA + 5-Methyl-3-oxo-4-hexenoyl-CoA <-> H+ + Acetyl-CoA + Dimethylacryloyl-CoA  (cytosol)
   Genes: NZ_CP016278_1_1199735_1200904 or NZ_CP016278_1_824498_825670

18. acetyl-CoA C-acyltransferase, putative / 3-ketoacyl-CoA thiolase, putative (rxn03288_c0), EC 2.3.1.9, 2.3.1.16
   CoA + 3alpha,7alpha-Dihydroxy-5beta-24-oxocholestanoyl-CoA -> Propionyl-CoA + Chenodeoxyglycocholoyl-CoA  (cytosol)
   Genes: NZ_CP016278_1_1199735_1200904 or NZ_CP016278_1_824498_825670

19. 3-ketoacyl-CoA thiolase (rxn08767_c0), EC 2.3.1.9, 2.3.1.16
   CoA + 3-Oxostearoyl-CoA -> H+ + Acetyl-CoA + Palmitoyl-CoA  (cytosol)
   Genes: NZ_CP016278_1_1199735_1200904 or NZ_CP016278_1_824498_825670

20. acyl-CoA oxidase (hexadecanoyl-CoA), peroxisomal (rxn09476_c0), EC 1.3.3.6
   O2 + Palmitoyl-CoA -> H2O2 + (2E)-Hexadecenoyl-CoA  (cytosol)
   Genes: NZ_CP016278_1_375256_374084

21. acyl-CoA oxidase (octadecanoyl-CoA), peroxisomal (rxn09475_c0), EC 1.3.3.6
   H+ + O2 + strcoa -> H2O2 + (2E)-Octadecenoyl-CoA  (cytosol)
   Genes: NZ_CP016278_1_375256_374084

22. acyl-CoA oxidase (rxn09477_c0), EC 1.3.3.6
   O2 + Myristoyl-CoA -> H2O2 + (2E)-Tetradecenoyl-CoA  (cytosol)
   Genes: NZ_CP016278_1_375256_374084

23. acyl-CoA oxidase (dodecanoyl-CoA), peroxisomal (rxn09478_c0), EC 1.3.3.6
   O2 + Lauroyl-CoA -> H2O2 + (2E)-Dodecenoyl-CoA  (cytosol)
   Genes: NZ_CP016278_1_375256_374084

24. acyl-CoA oxidase (decanoyl-CoA), peroxisomal (rxn09479_c0), EC 1.3.3.6
   O2 + Decanoyl-CoA -> H2O2 + (2E)-Decenoyl-CoA  (cytosol)
   Genes: NZ_CP016278_1_375256_374084

Genes: NZ_CP016278_1_1199735_1200904, NZ_CP016278_1_824498_825670, NZ_CP016278_1_375256_374084